Biosynthesis of nucleotide sugars - Streptomyces huangiella
KEGG pathway shug01250
Organism: Streptomyces huangiella (Prokaryotes > Bacteria > Actinomycetota > Streptomyces)
Projected from a reference pathway through KEGG orthologs, so not all of it need apply to this organism.
Only part of this genome's gene assignments is listed here.
Class: Pathway map

## UDP-GlcNAc biosynthesis, prokaryotes, Fru-6P => UDP-GlcNAc (module M00909, complete in this genome)
1) D-Fructose 6-phosphate => D-Glucosamine 6-phosphate. Reaction R00768.
2) D-Glucosamine 6-phosphate => alpha-D-Glucosamine 1-phosphate. Reaction R02060.
3) alpha-D-Glucosamine 1-phosphate => N-Acetyl-alpha-D-glucosamine 1-phosphate. Acetyl-CoA + alpha-D-Glucosamine 1-phosphate <=> CoA + N-Acetyl-alpha-D-glucosamine 1-phosphate (R05332, EC 2.3.1.157). Catalysed by bifunctional UDP-N-acetylglucosamine pyrophosphorylase / glucosamine-1-phosphate N-acetyltransferase: glmU (ABVG11_14615).
4) N-Acetyl-alpha-D-glucosamine 1-phosphate => UDP-N-acetyl-alpha-D-glucosamine. UTP + N-Acetyl-alpha-D-glucosamine 1-phosphate <=> Diphosphate + UDP-N-acetyl-alpha-D-glucosamine (R00416, EC 2.7.7.23). Catalysed by bifunctional UDP-N-acetylglucosamine pyrophosphorylase / glucosamine-1-phosphate N-acetyltransferase: glmU.

## GDP-Man biosynthesis, Fru-6P => GDP-Man (module M01000, complete in this genome)
1) D-Fructose 6-phosphate <=> D-Mannose 6-phosphate. Reaction R00772.
2) D-Mannose 6-phosphate <=> D-Mannose 1-phosphate (R01818, EC 5.4.2.8). Catalysed by phosphomannomutase: ABVG11_23040.
3) D-Mannose 1-phosphate => GDP-mannose. GTP + D-Mannose 1-phosphate <=> Diphosphate + GDP-mannose (R00885, EC 2.7.7.13). Catalysed by mannose-1-phosphate guanylyltransferase: ABVG11_22990.

## UDP-Glc biosynthesis, Glc => UDP-Glc (module M00549, partly present)
1) alpha-D-Glucose => alpha-D-Glucose 6-phosphate. Polyphosphate + alpha-D-Glucose <=> Polyphosphate + alpha-D-Glucose 6-phosphate (R02189, EC 2.7.1.63). Catalysed by polyphosphate glucokinase: ppgK (ABVG11_13980).
2) alpha-D-Glucose 6-phosphate => D-Glucose 1-phosphate. Reaction R00959.
3) D-Glucose 1-phosphate => UDP-glucose. UTP + D-Glucose 1-phosphate <=> Diphosphate + UDP-glucose (R00289, EC 2.7.7.9). Catalysed by UTP--glucose-1-phosphate uridylyltransferase: galU (ABVG11_14920).

## Further reactions
- dTDP-glucose => dTDP-4-oxo-6-deoxy-D-glucose. dTDP-glucose <=> dTDP-4-oxo-6-deoxy-D-glucose + H2O (R06513, EC 4.2.1.46). Catalysed by dTDP-glucose 4,6-dehydratase: rfbB (ABVG11_04245).
- alpha-D-Galactose => alpha-D-Galactose 1-phosphate. ATP + alpha-D-Galactose <=> ADP + alpha-D-Galactose 1-phosphate (R01092, EC 2.7.1.6). Catalysed by galactokinase: galK (ABVG11_14675).
- alpha-D-Glucose 6-phosphate <=> D-Fructose 6-phosphate (R13199, EC 5.3.1.9). Catalysed by glucose-6-phosphate isomerase: pgi (ABVG11_28430).

## Modules complete in this genome
- UDP-Gal biosynthesis, Gal => UDP-Gal (M00554)
- UDP-GlcNAc biosynthesis, prokaryotes, Fru-6P => UDP-GlcNAc (M00909)
- UDP-MurNAc biosynthesis, Fru-6P => UDP-MurNAc (M00995)
- dTDP-6-deoxy-L-Tal biosynthesis, Glc-1P => dTDP-6-deoxy-L-Tal (M01022)
- GDP-Man biosynthesis, Fru-6P => GDP-Man (M01000)
